Biosynthesis of secondary metabolites - Populus alba (white poplar) (part 2 of 6)
KEGG pathway palz01110
Organism: Populus alba (white poplar) (Eukaryotes > Plants > Eudicots > Willow family)
Genes are placed on KEGG's reference pathway by orthology. The organism may not use every step.

Heme biosynthesis, plants and bacteria, glutamate => heme (module M00121, complete in this genome)
9) Protoporphyrinogen IX <=> Protoporphyrin. Protoporphyrinogen IX + 3 Oxygen <=> Protoporphyrin + 3 Hydrogen peroxide (R03222, EC 1.3.3.4). Catalysed by protoporphyrinogen/coproporphyrinogen III oxidase: 118027475, 118041137, 118042865, 118044479.
10) Protoporphyrin <=> Heme. Protoporphyrin + Fe2+ <=> Heme + 2 H+ (R00310, EC 4.98.1.1). Catalysed by protoporphyrin/coproporphyrin ferrochelatase: 118030819, 118050789, 118051945.

Phylloquinone biosynthesis, chorismate (+ phytyl-PP) => phylloquinol (module M00932, complete in this genome)
1) Chorismate <=> Isochorismate (R01717, EC 5.4.4.2). Catalysed by menaquinone-specific isochorismate synthase: 118028988; isochorismate synthase / 2-succinyl-5-enolpyruvyl-6-hydroxy-3-cyclohexene-1-carboxylate synthase / 2-succinyl-6-hydroxy-2,4-cyclohexadiene-1-carboxylate synthase / o-succinylbenzoate synthase: 118047100.
2) Isochorismate <=> 2-Succinyl-5-enolpyruvyl-6-hydroxy-3-cyclohexene-1-carboxylate. Isochorismate + 2-Oxoglutarate <=> 2-Succinyl-5-enolpyruvyl-6-hydroxy-3-cyclohexene-1-carboxylate + CO2 (R08165, EC 2.2.1.9). Catalysed by isochorismate synthase / 2-succinyl-5-enolpyruvyl-6-hydroxy-3-cyclohexene-1-carboxylate synthase / 2-succinyl-6-hydroxy-2,4-cyclohexadiene-1-carboxylate synthase / o-succinylbenzoate synthase: 118047100.
3) 2-Succinyl-5-enolpyruvyl-6-hydroxy-3-cyclohexene-1-carboxylate <=> (1R,6R)-6-Hydroxy-2-succinylcyclohexa-2,4-diene-1-carboxylate. 2-Succinyl-5-enolpyruvyl-6-hydroxy-3-cyclohexene-1-carboxylate <=> (1R,6R)-6-Hydroxy-2-succinylcyclohexa-2,4-diene-1-carboxylate + Pyruvate (R08166, EC 4.2.99.20). Catalysed by isochorismate synthase / 2-succinyl-5-enolpyruvyl-6-hydroxy-3-cyclohexene-1-carboxylate synthase / 2-succinyl-6-hydroxy-2,4-cyclohexadiene-1-carboxylate synthase / o-succinylbenzoate synthase: 118047100.
4) (1R,6R)-6-Hydroxy-2-succinylcyclohexa-2,4-diene-1-carboxylate <=> 2-Succinylbenzoate. 2-Succinylbenzoate + H2O <=> (1R,6R)-6-Hydroxy-2-succinylcyclohexa-2,4-diene-1-carboxylate (R04031, EC 4.2.1.113). Catalysed by isochorismate synthase / 2-succinyl-5-enolpyruvyl-6-hydroxy-3-cyclohexene-1-carboxylate synthase / 2-succinyl-6-hydroxy-2,4-cyclohexadiene-1-carboxylate synthase / o-succinylbenzoate synthase: 118047100.
5) 2-Succinylbenzoate <=> 2-Succinylbenzoyl-CoA. ATP + 2-Succinylbenzoate + CoA <=> AMP + Diphosphate + 2-Succinylbenzoyl-CoA (R04030, EC 6.2.1.26). Catalysed by o-succinylbenzoate---CoA ligase: 118029475.
6) 2-Succinylbenzoyl-CoA <=> 1,4-Dihydroxy-2-naphthoyl-CoA. 2-Succinylbenzoyl-CoA <=> 1,4-Dihydroxy-2-naphthoyl-CoA + H2O (R07263, EC 4.1.3.36). Catalysed by naphthoate synthase: 118063260.
7) 1,4-Dihydroxy-2-naphthoyl-CoA <=> 1,4-Dihydroxy-2-naphthoate. 1,4-Dihydroxy-2-naphthoyl-CoA + H2O <=> 1,4-Dihydroxy-2-naphthoate + CoA (R07262, EC 3.1.2.28). Catalysed by 1,4-dihydroxy-2-naphthoyl-CoA hydrolase: 118057349, 118057351.
8) 1,4-Dihydroxy-2-naphthoate => 2-Carboxy-1,4-naphthoquinone. Reaction R12254. No gene is listed for this step.
9) 2-Carboxy-1,4-naphthoquinone + Phytyl diphosphate <=> 2-Phytyl-1,4-naphthoquinone. Phytyl diphosphate + 2-Carboxy-1,4-naphthoquinone <=> 2-Phytyl-1,4-naphthoquinone + Diphosphate + CO2 (R12255, EC 2.5.1.130). Catalysed by 2-carboxy-1,4-naphthoquinone phytyltransferase: 118048730.
10) 2-Phytyl-1,4-naphthoquinone <=> Demethylphylloquinol. 2-Phytyl-1,4-naphthoquinone + NADPH + H+ <=> Demethylphylloquinol + NADP+ (R11061, EC 1.6.5.12). Catalysed by demethylphylloquinone reductase: 118043455.
11) Demethylphylloquinol <=> Phylloquinol. Demethylphylloquinol + S-Adenosyl-L-methionine <=> Phylloquinol + S-Adenosyl-L-homocysteine (R04994, EC 2.1.1.329). Catalysed by demethylphylloquinol methyltransferase: 118037864.

Riboflavin biosynthesis, plants and bacteria, GTP => riboflavin/FMN/FAD (module M00125, complete in this genome)
1) GTP <=> 2,5-Diamino-6-(5-phospho-D-ribosylamino)pyrimidin-4(3H)-one. GTP + 4 H2O <=> Formate + 2,5-Diamino-6-(5-phospho-D-ribosylamino)pyrimidin-4(3H)-one + 2 Orthophosphate (R00425, EC 3.5.4.25). Catalysed by 3,4-dihydroxy 2-butanone 4-phosphate synthase / GTP cyclohydrolase II: 118060353, 118060473, 118031172, 118043441, 118045669, 118048725, 118055322, 118056774.
2) 2,5-Diamino-6-(5-phospho-D-ribosylamino)pyrimidin-4(3H)-one <=> 5-Amino-6-(5'-phosphoribosylamino)uracil. 2,5-Diamino-6-(5-phospho-D-ribosylamino)pyrimidin-4(3H)-one + H2O <=> 5-Amino-6-(5'-phosphoribosylamino)uracil + Ammonia (R03459, EC 3.5.4.26). Catalysed by diaminohydroxyphosphoribosylaminopyrimidine deaminase / 5-amino-6-(5-phosphoribosylamino)uracil reductase: 118028873, 118057758.
3) 5-Amino-6-(5'-phosphoribosylamino)uracil <=> 5-Amino-6-(5'-phospho-D-ribitylamino)uracil. 5-Amino-6-(5'-phospho-D-ribitylamino)uracil + NADP+ <=> 5-Amino-6-(5'-phosphoribosylamino)uracil + NADPH + H+ (R03458, EC 1.1.1.193). Catalysed by diaminohydroxyphosphoribosylaminopyrimidine deaminase / 5-amino-6-(5-phosphoribosylamino)uracil reductase: 118028873, 118057758.
4) 5-Amino-6-(5'-phospho-D-ribitylamino)uracil <=> 5-Amino-6-(1-D-ribitylamino)uracil. 5-Amino-6-(5'-phospho-D-ribitylamino)uracil + H2O <=> 5-Amino-6-(1-D-ribitylamino)uracil + Orthophosphate (R07280, EC 3.1.3.104). Catalysed by FMN hydrolase / 5-amino-6-(5-phospho-D-ribitylamino)uracil phosphatase: 118046337; 5-amino-6-(5-phospho-D-ribitylamino)uracil phosphatase: 118028474, 118033693.
5) New starting compound: D-Ribulose 5-phosphate <=> L-3,4-Dihydroxybutan-2-one 4-phosphate. D-Ribulose 5-phosphate <=> L-3,4-Dihydroxybutan-2-one 4-phosphate + Formate (R07281, EC 4.1.99.12). Catalysed by 3,4-dihydroxy 2-butanone 4-phosphate synthase: 118060353, 118060473; 3,4-dihydroxy 2-butanone 4-phosphate synthase / GTP cyclohydrolase II: 118060353, 118060473, 118031172, 118043441, 118045669, 118048725, 118055322, 118056774.
6) 5-Amino-6-(1-D-ribitylamino)uracil + L-3,4-Dihydroxybutan-2-one 4-phosphate <=> 6,7-Dimethyl-8-(D-ribityl)lumazine. 5-Amino-6-(1-D-ribitylamino)uracil + L-3,4-Dihydroxybutan-2-one 4-phosphate <=> 6,7-Dimethyl-8-(D-ribityl)lumazine + 2 H2O + Orthophosphate (R04457, EC 2.5.1.78). Catalysed by 6,7-dimethyl-8-ribityllumazine synthase: 118029096, 118056091.
7) 6,7-Dimethyl-8-(D-ribityl)lumazine <=> Riboflavin. 2 6,7-Dimethyl-8-(D-ribityl)lumazine <=> Riboflavin + 5-Amino-6-(1-D-ribitylamino)uracil (R00066, EC 2.5.1.9). Catalysed by riboflavin synthase: 118038491, 118050389.
8) Riboflavin <=> FMN. ATP + Riboflavin <=> ADP + FMN (R00549, EC 2.7.1.26). Catalysed by riboflavin kinase / FMN hydrolase: 118029291, 118061735.
9) FMN <=> FAD. ATP + FMN <=> Diphosphate + FAD (R00161, EC 2.7.7.2). Catalysed by FAD synthetase: 118049629.

C5 isoprenoid biosynthesis, non-mevalonate pathway (module M00096, complete in this genome)
1) D-Glyceraldehyde 3-phosphate + Pyruvate <=> 1-Deoxy-D-xylulose 5-phosphate. Pyruvate + D-Glyceraldehyde 3-phosphate <=> 1-Deoxy-D-xylulose 5-phosphate + CO2 (R05636, EC 2.2.1.7). Catalysed by 1-deoxy-D-xylulose-5-phosphate synthase: 118030545, 118036981, 118037062, 118050316, 118051195, 118057927, 118061063.
2) 1-Deoxy-D-xylulose 5-phosphate <=> 2-C-Methyl-D-erythritol 4-phosphate. 2-C-Methyl-D-erythritol 4-phosphate + NADP+ <=> 1-Deoxy-D-xylulose 5-phosphate + NADPH + H+ (R05688, EC 1.1.1.267). Catalysed by 1-deoxy-D-xylulose-5-phosphate reductoisomerase: 118044823, 118057406.
3) 2-C-Methyl-D-erythritol 4-phosphate <=> 4-(Cytidine 5'-diphospho)-2-C-methyl-D-erythritol. 2-C-Methyl-D-erythritol 4-phosphate + CTP <=> 4-(Cytidine 5'-diphospho)-2-C-methyl-D-erythritol + Diphosphate (R05633, EC 2.7.7.60). Catalysed by 2-C-methyl-D-erythritol 4-phosphate cytidylyltransferase: 118031147.
4) 4-(Cytidine 5'-diphospho)-2-C-methyl-D-erythritol <=> 2-Phospho-4-(cytidine 5'-diphospho)-2-C-methyl-D-erythritol. 4-(Cytidine 5'-diphospho)-2-C-methyl-D-erythritol + ATP <=> 2-Phospho-4-(cytidine 5'-diphospho)-2-C-methyl-D-erythritol + ADP (R05634, EC 2.7.1.148). Catalysed by 4-diphosphocytidyl-2-C-methyl-D-erythritol kinase: 118045343, 118053850.
5) 2-Phospho-4-(cytidine 5'-diphospho)-2-C-methyl-D-erythritol <=> 2-C-Methyl-D-erythritol 2,4-cyclodiphosphate. 2-Phospho-4-(cytidine 5'-diphospho)-2-C-methyl-D-erythritol <=> 2-C-Methyl-D-erythritol 2,4-cyclodiphosphate + CMP (R05637, EC 4.6.1.12). Catalysed by 2-C-methyl-D-erythritol 2,4-cyclodiphosphate synthase: 118028426, 118033745.
6) 2-C-Methyl-D-erythritol 2,4-cyclodiphosphate <=> 1-Hydroxy-2-methyl-2-butenyl 4-diphosphate. 2-C-Methyl-D-erythritol 2,4-cyclodiphosphate + 2 Reduced ferredoxin <=> 1-Hydroxy-2-methyl-2-butenyl 4-diphosphate + H2O + 2 Oxidized ferredoxin (R08689, EC 1.17.7.1). Catalysed by (E)-4-hydroxy-3-methylbut-2-enyl-diphosphate synthase: 118034712. Alternatively: 1-Hydroxy-2-methyl-2-butenyl 4-diphosphate + H2O + Oxidized flavodoxin <=> 2-C-Methyl-D-erythritol 2,4-cyclodiphosphate + Reduced flavodoxin (R10859, EC 1.17.7.3). Catalysed by (E)-4-hydroxy-3-methylbut-2-enyl-diphosphate synthase: 118034712.
7) 1-Hydroxy-2-methyl-2-butenyl 4-diphosphate <=> Isopentenyl diphosphate. 1-Hydroxy-2-methyl-2-butenyl 4-diphosphate + 2 Reduced ferredoxin + 2 H+ <=> Isopentenyl diphosphate + 2 Oxidized ferredoxin + H2O (R05884, EC 1.17.7.4). Catalysed by 4-hydroxy-3-methylbut-2-en-1-yl diphosphate reductase: 118058728.
8) Isopentenyl diphosphate <=> Dimethylallyl diphosphate (R01123, EC 5.3.3.2). Catalysed by isopentenyl-diphosphate Delta-isomerase: 118028878.

Lysine biosynthesis, DAP aminotransferase pathway, aspartate => lysine (module M00527, complete in this genome)
1) L-Aspartate <=> 4-Phospho-L-aspartate. ATP + L-Aspartate <=> ADP + 4-Phospho-L-aspartate (R00480, EC 2.7.2.4). Catalysed by aspartate kinase: 118041782, 118043698; bifunctional aspartokinase / homoserine dehydrogenase 1: 118059377, 118061581.
2) 4-Phospho-L-aspartate <=> L-Aspartate 4-semialdehyde. L-Aspartate 4-semialdehyde + Orthophosphate + NADP+ <=> 4-Phospho-L-aspartate + NADPH + H+ (R02291, EC 1.2.1.11). Catalysed by aspartate-semialdehyde dehydrogenase: 118054336.
3) L-Aspartate 4-semialdehyde <=> (2S,4S)-4-Hydroxy-2,3,4,5-tetrahydrodipicolinate. L-Aspartate 4-semialdehyde + Pyruvate <=> (2S,4S)-4-Hydroxy-2,3,4,5-tetrahydrodipicolinate + H2O (R10147, EC 4.3.3.7). Catalysed by 4-hydroxy-tetrahydrodipicolinate synthase: 118041288, 118042240.
4) (2S,4S)-4-Hydroxy-2,3,4,5-tetrahydrodipicolinate <=> 2,3,4,5-Tetrahydrodipicolinate. 2,3,4,5-Tetrahydrodipicolinate + NAD+ + H2O <=> (2S,4S)-4-Hydroxy-2,3,4,5-tetrahydrodipicolinate + NADH + H+ (R04198, EC 1.17.1.8). Catalysed by 4-hydroxy-tetrahydrodipicolinate reductase: 118029089, 118056090. Alternatively: 2,3,4,5-Tetrahydrodipicolinate + NADP+ + H2O <=> (2S,4S)-4-Hydroxy-2,3,4,5-tetrahydrodipicolinate + NADPH + H+ (R04199, EC 1.17.1.8). Catalysed by 4-hydroxy-tetrahydrodipicolinate reductase: 118029089, 118056090.
5) 2,3,4,5-Tetrahydrodipicolinate <=> LL-2,6-Diaminoheptanedioate. LL-2,6-Diaminoheptanedioate + 2-Oxoglutarate <=> 2,3,4,5-Tetrahydrodipicolinate + L-Glutamate + H2O (R07613, EC 2.6.1.83). Catalysed by LL-diaminopimelate aminotransferase: 118029830, 118048621, 118049138, 118063140.
6) LL-2,6-Diaminoheptanedioate <=> meso-2,6-Diaminoheptanedioate (R02735, EC 5.1.1.7). Catalysed by diaminopimelate epimerase: 118037526, 118048179.
7) meso-2,6-Diaminoheptanedioate <=> L-Lysine. meso-2,6-Diaminoheptanedioate <=> L-Lysine + CO2 (R00451, EC 4.1.1.20). Catalysed by diaminopimelate decarboxylase: 118039727, 118058923.

Ascorbate biosynthesis, plants, fructose-6P => ascorbate (module M00114, complete in this genome)
1) D-Fructose 6-phosphate <=> D-Mannose 6-phosphate. D-Mannose 6-phosphate <=> D-Fructose 6-phosphate (R00772, EC 5.3.1.8). Catalysed by mannose-6-phosphate isomerase: 118029730, 118055974.
2) D-Mannose 6-phosphate <=> D-Mannose 1-phosphate (R01818, EC 5.4.2.8). Catalysed by phosphomannomutase: 118041688, 118041689.
3) D-Mannose 1-phosphate <=> GDP-mannose. GTP + D-Mannose 1-phosphate <=> Diphosphate + GDP-mannose (R00885, EC 2.7.7.13). Catalysed by mannose-1-phosphate guanylyltransferase: 118033452, 118044574, 118045093, 118048484, 118052257, 118059676.
4) GDP-mannose <=> GDP-L-galactose (R00889, EC 5.1.3.18). Catalysed by GDP-D-mannose 3', 5'-epimerase: 118044041, 118051352.
5) GDP-L-galactose <=> beta-L-Galactose 1-phosphate. GDP-L-galactose + D-Mannose 1-phosphate <=> beta-L-Galactose 1-phosphate + GDP-mannose (R07678, EC 2.7.7.69). Catalysed by GDP-L-galactose phosphorylase: 118028852, 118035364, 118056788.
6) beta-L-Galactose 1-phosphate <=> L-Galactose. beta-L-Galactose 1-phosphate + H2O <=> L-Galactose + Orthophosphate (R07674, EC 3.1.3.93). Catalysed by inositol-phosphate phosphatase / L-galactose 1-phosphate phosphatase: 118030947, 118044535, 118049589, 118049590, 118052868; inositol-phosphate phosphatase / L-galactose 1-phosphate phosphatase / histidinol-phosphatase: 118058937.
7) L-Galactose <=> L-Galactono-1,4-lactone. L-Galactose + NAD+ <=> L-Galactono-1,4-lactone + NADH + H+ (R07675, EC 1.1.1.316). Catalysed by L-galactose dehydrogenase: 118048615, 118051811.
8) L-Galactono-1,4-lactone <=> Ascorbate. L-Galactono-1,4-lactone + 2 Ferricytochrome c <=> Ascorbate + 2 Ferrocytochrome c + 2 H+ (R00640, EC 1.3.2.3). Catalysed by L-galactono-1,4-lactone dehydrogenase: 118031930.

Gibberellin A12 biosynthesis, plants, GAPP => GA12 (module M00927, complete in this genome)
1) Geranylgeranyl diphosphate <=> ent-Copalyl diphosphate (R02068, EC 5.5.1.13). Catalysed by ent-copalyl diphosphate synthase: 118049193, 118061693.
2) ent-Copalyl diphosphate <=> ent-Kaurene. ent-Copalyl diphosphate <=> ent-Kaurene + Diphosphate (R05092, EC 4.2.3.19). Catalysed by ent-kaurene synthase: 118055753.
3) ent-Kaurene <=> Kaur-16-en-18-ol. ent-Kaurene + [Reduced NADPH---hemoprotein reductase] + Oxygen <=> Kaur-16-en-18-ol + [Oxidized NADPH---hemoprotein reductase] + H2O (R06291, EC 1.14.14.86). Catalysed by ent-kaurene oxidase: 118028112.
4) Kaur-16-en-18-ol <=> Kaur-16-en-18-al. Kaur-16-en-18-ol + [Reduced NADPH---hemoprotein reductase] + Oxygen <=> Kaur-16-en-18-al + [Oxidized NADPH---hemoprotein reductase] + 2 H2O (R06292, EC 1.14.14.86). Catalysed by ent-kaurene oxidase: 118028112.
5) Kaur-16-en-18-al <=> Kaur-16-en-18-oic acid. Kaur-16-en-18-al + [Reduced NADPH---hemoprotein reductase] + Oxygen <=> Kaur-16-en-18-oic acid + [Oxidized NADPH---hemoprotein reductase] + H2O (R06293, EC 1.14.14.86). Catalysed by ent-kaurene oxidase: 118028112.
6) Kaur-16-en-18-oic acid <=> ent-7alpha-Hydroxykaur-16-en-19-oic acid. Kaur-16-en-18-oic acid + [Reduced NADPH---hemoprotein reductase] + Oxygen <=> ent-7alpha-Hydroxykaur-16-en-19-oic acid + [Oxidized NADPH---hemoprotein reductase] + H2O (R06294, EC 1.14.14.107). Catalysed by ent-kaurenoic acid monooxygenase: 118049585, 118063426, 118063428.
7) ent-7alpha-Hydroxykaur-16-en-19-oic acid <=> Gibberellin A12 aldehyde. ent-7alpha-Hydroxykaur-16-en-19-oic acid + [Reduced NADPH---hemoprotein reductase] + Oxygen <=> Gibberellin A12 aldehyde + [Oxidized NADPH---hemoprotein reductase] + 2 H2O (R06295, EC 1.14.14.107). Catalysed by ent-kaurenoic acid monooxygenase: 118049585, 118063426, 118063428.
8) Gibberellin A12 aldehyde <=> Gibberellin A12. Gibberellin A12 aldehyde + [Reduced NADPH---hemoprotein reductase] + Oxygen <=> Gibberellin A12 + [Oxidized NADPH---hemoprotein reductase] + H2O (R06297, EC 1.14.14.107). Catalysed by ent-kaurenoic acid monooxygenase: 118049585, 118063426, 118063428.

Gibberellin A4/A1 biosynthesis, plants, GA12/GA53 => GA4/GA1 (module M00928, complete in this genome)
1) Gibberellin A12 <=> Gibberellin A15 open lactone. Gibberellin A12 + 2-Oxoglutarate + Oxygen <=> Gibberellin A15 open lactone + Succinate + CO2 (R06322, EC 1.14.11.12). Catalysed by gibberellin-44 dioxygenase: 118029295, 118029296, 118030568, 118041264, 118042293, 118043535, 118056383, 118060709.
2) Gibberellin A15 open lactone <=> Gibberellin A24. Gibberellin A15 open lactone + 2-Oxoglutarate + Oxygen <=> Gibberellin A24 + Succinate + CO2 + H2O (R06323, EC 1.14.11.12). Catalysed by gibberellin-44 dioxygenase: 118029295, 118029296, 118030568, 118041264, 118042293, 118043535, 118056383, 118060709.
3) Gibberellin A24 <=> Gibberellin A9. Gibberellin A24 <=> Gibberellin A9 + CO2 (R06326, EC 1.14.11.12). Catalysed by gibberellin-44 dioxygenase: 118029295, 118029296, 118030568, 118041264, 118042293, 118043535, 118056383, 118060709.
4) Gibberellin A9 <=> Gibberellin A4. Gibberellin A9 + 2-Oxoglutarate + Oxygen <=> Gibberellin A4 + Succinate + CO2 (R06336, EC 1.14.11.15). Catalysed by gibberellin 3beta-dioxygenase: 118050335, 118051083, 118062647.
5) New starting compound: Gibberellin A53 <=> Gibberellin A44 diacid. Gibberellin A53 + 2-Oxoglutarate + Oxygen <=> Gibberellin A44 diacid + Succinate + CO2 (R05097, EC 1.14.11.12). Catalysed by gibberellin-44 dioxygenase: 118029295, 118029296, 118030568, 118041264, 118042293, 118043535, 118056383, 118060709.
6) Gibberellin A44 diacid <=> Gibberellin A19. Gibberellin A44 diacid + 2-Oxoglutarate + Oxygen <=> Gibberellin A19 + Succinate + CO2 + H2O (R03806, EC 1.14.11.12). Catalysed by gibberellin-44 dioxygenase: 118029295, 118029296, 118030568, 118041264, 118042293, 118043535, 118056383, 118060709.
7) Gibberellin A19 <=> Gibberellin A20. Gibberellin A19 + 2 2-Oxoglutarate + 2 Oxygen <=> Gibberellin A20 + 3 CO2 + 2 Succinate + H2O (R03807, EC 1.14.11.12). Catalysed by gibberellin-44 dioxygenase: 118029295, 118029296, 118030568, 118041264, 118042293, 118043535, 118056383, 118060709.
8) Gibberellin A20 <=> Gibberellin A1. Gibberellin A20 + 2-Oxoglutarate + Oxygen <=> Gibberellin A1 + Succinate + CO2 (R03009, EC 1.14.11.15). Catalysed by gibberellin 3beta-dioxygenase: 118050335, 118051083, 118062647.

Shikimate pathway, phosphoenolpyruvate + erythrose-4P => chorismate (module M00022, complete in this genome)
1) Phosphoenolpyruvate + D-Erythrose 4-phosphate <=> 2-Dehydro-3-deoxy-D-arabino-heptonate 7-phosphate. Phosphoenolpyruvate + D-Erythrose 4-phosphate + H2O <=> 2-Dehydro-3-deoxy-D-arabino-heptonate 7-phosphate + Orthophosphate (R01826, EC 2.5.1.54). Catalysed by 3-deoxy-7-phosphoheptulonate synthase: 118031335, 118031610, 118039174, 118050456.
2) 2-Dehydro-3-deoxy-D-arabino-heptonate 7-phosphate <=> 3-Dehydroquinate. 2-Dehydro-3-deoxy-D-arabino-heptonate 7-phosphate <=> 3-Dehydroquinate + Orthophosphate (R03083, EC 4.2.3.4). Catalysed by 3-dehydroquinate synthase: 118029870.
3) 3-Dehydroquinate <=> 3-Dehydroshikimate. 3-Dehydroquinate <=> 3-Dehydroshikimate + H2O (R03084, EC 4.2.1.10). Catalysed by 3-dehydroquinate dehydratase / shikimate dehydrogenase: 118034565, 118041425, 118051420, 118053225, 118053226.
4) 3-Dehydroshikimate <=> Shikimate. Shikimate + NADP+ <=> 3-Dehydroshikimate + NADPH + H+ (R02413, EC 1.1.1.25). Catalysed by 3-dehydroquinate dehydratase / shikimate dehydrogenase: 118034565, 118041425, 118051420, 118053225, 118053226.
5) Shikimate <=> Shikimate 3-phosphate. ATP + Shikimate <=> ADP + Shikimate 3-phosphate (R02412, EC 2.7.1.71). Catalysed by shikimate kinase: 118039225, 118043603, 118051942.
6) Shikimate 3-phosphate <=> 5-O-(1-Carboxyvinyl)-3-phosphoshikimate. Phosphoenolpyruvate + Shikimate 3-phosphate <=> Orthophosphate + 5-O-(1-Carboxyvinyl)-3-phosphoshikimate (R03460, EC 2.5.1.19). Catalysed by 3-phosphoshikimate 1-carboxyvinyltransferase: 118041316, 118042219.
7) 5-O-(1-Carboxyvinyl)-3-phosphoshikimate <=> Chorismate. 5-O-(1-Carboxyvinyl)-3-phosphoshikimate <=> Chorismate + Orthophosphate (R01714, EC 4.2.3.5). Catalysed by chorismate synthase: 118052438, 118059973.

Castasterone biosynthesis, plants, campesterol => castasterone (module M00371, complete in this genome)
1) Campesterol <=> 22alpha-Hydroxy-campesterol. Campesterol + Oxygen + [Reduced NADPH---hemoprotein reductase] <=> 22alpha-Hydroxy-campesterol + [Oxidized NADPH---hemoprotein reductase] + H2O (R07445, EC 1.14.14.178). Catalysed by steroid 22S-hydroxylase: 118030029, 118063301; steroid 22S-hydroxylase: 118054146, 118058119.
2) 22alpha-Hydroxy-campesterol <=> (22S)-22-Hydroxycampest-4-en-3-one. 22alpha-Hydroxy-campesterol + [Reduced NADPH---hemoprotein reductase] + Oxygen <=> (22S)-22-Hydroxycampest-4-en-3-one + [Oxidized NADPH---hemoprotein reductase] + 2 H2O (R07446, EC 1.14.19.79). Catalysed by 3beta,22alpha-dihydroxysteroid 3-dehydrogenase: 118043321, 118055866.
3) (22S)-22-Hydroxycampest-4-en-3-one <=> 22alpha-Hydroxy-5alpha-campestan-3-one. (22S)-22-Hydroxycampest-4-en-3-one + NADPH + H+ <=> 22alpha-Hydroxy-5alpha-campestan-3-one + NADP+ (R07447, EC 1.3.1.22). Catalysed by steroid 5-alpha-reductase: 118033560, 118037560, 118040157.
4) 22alpha-Hydroxy-5alpha-campestan-3-one <=> 3-Dehydro-6-deoxoteasterone. 22alpha-Hydroxy-5alpha-campestan-3-one + [Reduced NADPH---hemoprotein reductase] + Oxygen <=> 3-Dehydro-6-deoxoteasterone + [Oxidized NADPH---hemoprotein reductase] + H2O (R07791, EC 1.14.14.147). Catalysed by 3-epi-6-deoxocathasterone 23-monooxygenase: 118063091; 3-epi-6-deoxocathasterone 23-monooxygenase: 118030995, 118040884.
5) 3-Dehydro-6-deoxoteasterone => 6-Deoxotyphasterol. Reaction R07473. No gene is listed for this step.
6) 6-Deoxotyphasterol <=> 6-Deoxocastasterone. 6-Deoxotyphasterol + NADPH + H+ + Oxygen <=> 6-Deoxocastasterone + NADP+ + H2O (R07474, EC 1.14.-.-). Catalysed by typhasterol/6-deoxotyphasterol 2alpha-hydroxylase: 118034837, 118034838, 118038038, 118038039, 118038040.
7) 6-Deoxocastasterone <=> 6alpha-Hydroxycastasterone. 6-Deoxocastasterone + Oxygen + [Reduced NADPH---hemoprotein reductase] <=> 6alpha-Hydroxycastasterone + H2O + [Oxidized NADPH---hemoprotein reductase] (R07450, EC 1.14.14.179). Catalysed by brassinosteroid 6-oxygenase: 118042705, 118043350, 118055061.
8) 6alpha-Hydroxycastasterone <=> Castasterone. 6alpha-Hydroxycastasterone + Oxygen + [Reduced NADPH---hemoprotein reductase] <=> Castasterone + 2 H2O + [Oxidized NADPH---hemoprotein reductase] (R07451, EC 1.14.14.179). Catalysed by brassinosteroid 6-oxygenase: 118042705, 118043350, 118055061.

C5 isoprenoid biosynthesis, mevalonate pathway (module M00095, complete in this genome)
1) Acetyl-CoA <=> Acetoacetyl-CoA. 2 Acetyl-CoA <=> CoA + Acetoacetyl-CoA (R00238, EC 2.3.1.16, 2.3.1.9). Catalysed by acetyl-CoA C-acetyltransferase: 118032251, 118048920; acetyl-CoA acyltransferase 1: 118044135, 118054539, 118061407, 118061418.
2) Acetoacetyl-CoA + Acetyl-CoA <=> (S)-3-Hydroxy-3-methylglutaryl-CoA. (S)-3-Hydroxy-3-methylglutaryl-CoA + CoA <=> Acetyl-CoA + H2O + Acetoacetyl-CoA (R01978, EC 2.3.3.10). Catalysed by hydroxymethylglutaryl-CoA synthase: 118028534, 118033800.
3) (S)-3-Hydroxy-3-methylglutaryl-CoA <=> (R)-Mevalonate. (R)-Mevalonate + CoA + 2 NADP+ <=> (S)-3-Hydroxy-3-methylglutaryl-CoA + 2 NADPH + 2 H+ (R02082, EC 1.1.1.34). Catalysed by hydroxymethylglutaryl-CoA reductase (NADPH): 118032272, 118038875, 118040723, 118042028, 118049007, 118049008, 118061881.
4) (R)-Mevalonate <=> (R)-5-Phosphomevalonate. ATP + (R)-Mevalonate <=> ADP + (R)-5-Phosphomevalonate (R02245, EC 2.7.1.36). Catalysed by mevalonate kinase: 118044920, 118060809.
5) (R)-5-Phosphomevalonate <=> (R)-5-Diphosphomevalonate. ATP + (R)-5-Phosphomevalonate <=> ADP + (R)-5-Diphosphomevalonate (R03245, EC 2.7.4.2). Catalysed by phosphomevalonate kinase: 118028682, 118039202.
6) (R)-5-Diphosphomevalonate <=> Isopentenyl diphosphate. ATP + (R)-5-Diphosphomevalonate <=> ADP + Orthophosphate + Isopentenyl diphosphate + CO2 (R01121, EC 4.1.1.33). Catalysed by diphosphomevalonate decarboxylase: 118045200, 118060072.
7) Isopentenyl diphosphate <=> Dimethylallyl diphosphate. Reaction R01123 (118028878), as in step 8 of module M00096.

Tryptophan biosynthesis, chorismate => tryptophan (module M00023, complete in this genome)
1) Chorismate <=> Anthranilate. Chorismate + Ammonia <=> Anthranilate + Pyruvate + H2O (R00985, EC 4.1.3.27). Catalysed by anthranilate synthase component I: 118035213, 118043328; anthranilate synthase component II: 118046471, 118054543. Alternatively: Chorismate + L-Glutamine <=> Anthranilate + Pyruvate + L-Glutamate (R00986, EC 4.1.3.27). Catalysed by anthranilate synthase component I: 118035213, 118043328; anthranilate synthase component II: 118046471, 118054543.
2) Anthranilate <=> N-(5-Phospho-D-ribosyl)anthranilate. N-(5-Phospho-D-ribosyl)anthranilate + Diphosphate <=> Anthranilate + 5-Phospho-alpha-D-ribose 1-diphosphate (R01073, EC 2.4.2.18). Catalysed by anthranilate phosphoribosyltransferase: 118044892.
3) N-(5-Phospho-D-ribosyl)anthranilate <=> 1-(2-Carboxyphenylamino)-1-deoxy-D-ribulose 5-phosphate (R03509, EC 5.3.1.24). Catalysed by phosphoribosylanthranilate isomerase: 118055845, 118060700.
4) 1-(2-Carboxyphenylamino)-1-deoxy-D-ribulose 5-phosphate <=> Indoleglycerol phosphate. 1-(2-Carboxyphenylamino)-1-deoxy-D-ribulose 5-phosphate <=> Indoleglycerol phosphate + CO2 + H2O (R03508, EC 4.1.1.48). Catalysed by indole-3-glycerol phosphate synthase: 118045059.
5) Indoleglycerol phosphate <=> L-Tryptophan. L-Serine + Indoleglycerol phosphate <=> L-Tryptophan + D-Glyceraldehyde 3-phosphate + H2O (R02722, EC 4.2.1.20). Catalysed by tryptophan synthase alpha chain: 118049304, 118062233; tryptophan synthase beta chain: 118035846, 118040971, 118047433; tryptophan synthase beta chain: 118029710.

Glyoxylate cycle (module M00012, complete in this genome)
1) Acetyl-CoA + Oxaloacetate <=> Citrate. Citrate + CoA <=> Acetyl-CoA + H2O + Oxaloacetate (R00351, EC 2.3.3.1). Catalysed by citrate synthase: 118041821, 118045628, 118045907.
2) Citrate <=> cis-Aconitate. Citrate <=> cis-Aconitate + H2O (R01325, EC 4.2.1.3). Catalysed by aconitate hydratase: 118029900, 118030570, 118040387, 118042678.
3) cis-Aconitate <=> Isocitrate. Isocitrate <=> cis-Aconitate + H2O (R01900, EC 4.2.1.3). Catalysed by aconitate hydratase: 118029900, 118030570, 118040387, 118042678.
4) Isocitrate <=> Glyoxylate. Isocitrate <=> Succinate + Glyoxylate (R00479, EC 4.1.3.1). Catalysed by isocitrate/methylisocitrate lyase: 118032137, 118054995.
5) Acetyl-CoA + Glyoxylate <=> (S)-Malate. (S)-Malate + CoA <=> Acetyl-CoA + H2O + Glyoxylate (R00472, EC 2.3.3.9). Catalysed by malate synthase: 118057601.
6) (S)-Malate <=> Oxaloacetate. (S)-Malate + NAD+ <=> Oxaloacetate + NADH + H+ (R00342, EC 1.1.1.37). Catalysed by malate dehydrogenase: 118042194, 118042251, 118048848, 118057252; malate dehydrogenase: 118035036, 118042730, 118042731, 118048618, 118051793, 118054103, 118055136, 118063178, 118063548.

Threonine biosynthesis, aspartate => homoserine => threonine (module M00018, complete in this genome)
1) L-Aspartate <=> 4-Phospho-L-aspartate. Reaction R00480 (118041782, 118043698, 118059377, 118061581), as in step 1 of module M00527.
2) 4-Phospho-L-aspartate <=> L-Aspartate 4-semialdehyde. Reaction R02291 (118054336), as in step 2 of module M00527.
3) L-Aspartate 4-semialdehyde <=> L-Homoserine. L-Homoserine + NAD+ <=> L-Aspartate 4-semialdehyde + NADH + H+ (R01773, EC 1.1.1.3). Catalysed by bifunctional aspartokinase / homoserine dehydrogenase 1: 118059377, 118061581. Alternatively: L-Homoserine + NADP+ <=> L-Aspartate 4-semialdehyde + NADPH + H+ (R01775, EC 1.1.1.3). Catalysed by bifunctional aspartokinase / homoserine dehydrogenase 1: 118059377, 118061581.
4) L-Homoserine <=> O-Phospho-L-homoserine. ATP + L-Homoserine <=> ADP + O-Phospho-L-homoserine (R01771, EC 2.7.1.39). Catalysed by homoserine kinase: 118032288, 118038891.
5) O-Phospho-L-homoserine <=> L-Threonine. O-Phospho-L-homoserine + H2O <=> L-Threonine + Orthophosphate (R01466, EC 4.2.3.1). Catalysed by threonine synthase: 118040879, 118055651.

Flavanone biosynthesis, phenylalanine => naringenin (module M00137, complete in this genome)
1) L-Phenylalanine <=> trans-Cinnamate. Reaction R00697 (118045919, 118048308, 118052332, 118060001, 118060002), as in step 1 of module M00039.
2) trans-Cinnamate <=> 4-Coumarate. Reaction R02253 (118042637, 118044218, 118054034), as in step 2 of module M00039.
3) 4-Coumarate <=> p-Coumaroyl-CoA. Reaction R01616 (118028670, 118032475, 118036342, 118042928, 118044726, 118044727, 118044728, 118048808, 118053061, 118053957, 118054715, 118055998, 118057596, 118061083, 118062687), as in step 4 of module M00039.
4) p-Coumaroyl-CoA <=> Naringenin chalcone. p-Coumaroyl-CoA + 3 Malonyl-CoA <=> Naringenin chalcone + 4 CoA + 3 CO2 (R01613, EC 2.3.1.74). Catalysed by chalcone synthase: 118029373, 118041789, 118054210, 118054544, 118054545, 118054546, 118061441, 118061446.
5) Naringenin chalcone <=> Naringenin. Naringenin <=> Naringenin chalcone (R02446, EC 5.5.1.6). Catalysed by chalcone isomerase: 118028916, 118034701, 118059901.

Abscisic acid biosynthesis, plants, 9'-cis-neoxanthin/9-cis-violaxanthin => abscisic acid (module M00372, complete in this genome)
1) 9'-cis-Neoxanthin <=> Xanthoxin. 9'-cis-Neoxanthin + Oxygen <=> Xanthoxin + C25-Allenic-apo-aldehyde (R06952, EC 1.13.11.51). Catalysed by 9-cis-epoxycarotenoid dioxygenase: 118030894, 118038221, 118038286, 118045555, 118054538, 118056662.
2) New starting compound: 9-cis-Violaxanthin <=> Xanthoxin. 9-cis-Violaxanthin + Oxygen <=> Xanthoxin + C25-Epoxy-apo-aldehyde (R06953, EC 1.13.11.51). Catalysed by 9-cis-epoxycarotenoid dioxygenase: 118030894, 118038221, 118038286, 118045555, 118054538, 118056662.
3) Xanthoxin <=> Abscisic aldehyde. Xanthoxin + NAD+ <=> Abscisic aldehyde + NADH + H+ (R06954, EC 1.1.1.288). Catalysed by xanthoxin dehydrogenase: 118061218.
4) Abscisic aldehyde <=> Abscisate. Abscisic aldehyde + H2O + Oxygen <=> Abscisate + Hydrogen peroxide (R06957, EC 1.2.3.14). Catalysed by abscisic-aldehyde oxidase: 118045548, 118059949.

Leucine biosynthesis, 2-oxoisovalerate => 2-oxoisocaproate (module M00432, complete in this genome)
1) 3-Methyl-2-oxobutanoic acid + Acetyl-CoA <=> alpha-Isopropylmalate. alpha-Isopropylmalate + CoA <=> Acetyl-CoA + 3-Methyl-2-oxobutanoic acid + H2O (R01213, EC 2.3.3.13). Catalysed by 2-isopropylmalate synthase: 118039386.
2) alpha-Isopropylmalate <=> (2R,3S)-3-Isopropylmalate. alpha-Isopropylmalate <=> 2-Isopropylmaleate + H2O (R03968, EC 4.2.1.33). Catalysed by 3-isopropylmalate/(R)-2-methylmalate dehydratase large subunit: 118048907, 118057785; 3-isopropylmalate/(R)-2-methylmalate dehydratase small subunit: 118028630. Then: (2R,3S)-3-Isopropylmalate <=> 2-Isopropylmaleate + H2O (R04001, EC 4.2.1.33). Catalysed by 3-isopropylmalate/(R)-2-methylmalate dehydratase large subunit: 118048907, 118057785; 3-isopropylmalate/(R)-2-methylmalate dehydratase small subunit: 118028630.
3) (2R,3S)-3-Isopropylmalate => 4-Methyl-2-oxopentanoate. (2R,3S)-3-Isopropylmalate + NAD+ <=> (2S)-2-Isopropyl-3-oxosuccinate + NADH + H+ (R04426, EC 1.1.1.85). Catalysed by 3-isopropylmalate dehydrogenase: 118046204. Then: 4-Methyl-2-oxopentanoate + CO2 <=> (2S)-2-Isopropyl-3-oxosuccinate (R01652). Non-enzymatic.

Lutein biosynthesis, plants, lycopene => lutein (module M01040, complete in this genome)
1) Lycopene <=> delta-Carotene (R06963, EC 5.5.1.18). Catalysed by lycopene epsilon-cyclase: 118047969.
2) delta-Carotene <=> alpha-Carotene (R06962, EC 5.5.1.19). Catalysed by lycopene beta-cyclase: 118031929, 118053044.
3) alpha-Carotene <=> Zeinoxanthin. alpha-Carotene + 2 Reduced ferredoxin + H+ + Oxygen <=> Zeinoxanthin + 2 Oxidized ferredoxin + H2O (R07530, EC 1.14.15.24, 1.14.-.-). Catalysed by beta-carotene 3-hydroxylase: 118030260, 118037119; beta-ring hydroxylase: 118040556.
4) Zeinoxanthin <=> Lutein. Zeinoxanthin + [Reduced NADPH---hemoprotein reductase] + Oxygen <=> Lutein + [Oxidized NADPH---hemoprotein reductase] + H2O (R07531, EC 1.14.14.158). Catalysed by carotenoid epsilon hydroxylase: 118048373.

Xanthophyll cycle (module M01046, complete in this genome)
1) Violaxanthin <=> Antheraxanthin. Violaxanthin + Ascorbate <=> Antheraxanthin + Dehydroascorbate + H2O (R07178, EC 1.23.5.1). Catalysed by violaxanthin de-epoxidase: 118036525.
2) Antheraxanthin <=> Zeaxanthin. Antheraxanthin + Ascorbate <=> Zeaxanthin + Dehydroascorbate + H2O (R07179, EC 1.23.5.1). Catalysed by violaxanthin de-epoxidase: 118036525.
3) Zeaxanthin <=> Antheraxanthin. Zeaxanthin + 2 Reduced ferredoxin + 2 H+ + Oxygen <=> Antheraxanthin + 2 Oxidized ferredoxin + H2O (R06946, EC 1.14.15.21). Catalysed by zeaxanthin epoxidase: 118045617, 118045708, 118047855.
4) Antheraxanthin <=> Violaxanthin. Antheraxanthin + 2 Reduced ferredoxin + 2 H+ + Oxygen <=> Violaxanthin + 2 Oxidized ferredoxin + H2O (R06947, EC 1.14.15.21). Catalysed by zeaxanthin epoxidase: 118045617, 118045708, 118047855.

Zeaxanthin biosynthesis, lycopene => beta-carotene => zeaxanthin (module M01045, complete in this genome)
1) Lycopene <=> gamma-Carotene (R05341, EC 5.5.1.19). Catalysed by lycopene beta-cyclase: 118031929, 118053044.
